AGORA2 Enterococcus faecalis 7330257 1: Glycerophospholipid metabolism (part 1 of 2)
Organism: Enterococcus faecalis 7330257 1
156 reactions and 21 genes.

1. 14-methyl-hexa-decanoyl-ACP[acyl-carrier-protein] transferase, EC 2.3.1.180
   14-methyl-hexa-decanoyl-ACP + CoA <=> acyl carrier protein + fa12coa,Anteiso-C17:0 CoA Anteisoheptadecanoyl-CoA  (cytosol)
   Genes: Q9W_RS10670
   MetaNetX MNXR53361

2. 2-methylbutanoyl-CoA[acyl-carrier-protein] transferase, EC 2.3.1.180
   2-methylbutanoyl-CoA(4-) + acyl carrier protein <=> 2-methylbutanoyl-ACP,2-methylbutyryl-ACP + CoA  (cytosol)
   Genes: Q9W_RS10670
   MetaNetX MNXR53357

3. 12-methyl-tetra-decanoyl-ACP[acyl-carrier-protein] transferase, EC 2.3.1.180
   12-methyl-tetra-decanoyl-ACP + CoA <=> acyl carrier protein + fa4coa,Anteiso-C15:0 CoA Anteisopentadecanoyl-CoA  (cytosol)
   Genes: Q9W_RS10670
   MetaNetX MNXR53360

4. 2-methylpropionyl-CoA[acyl-carrier-protein] transferase, EC 2.3.1.180
   acyl carrier protein + isobutyryl-CoA(4-) <=> 2-methylpropionyl-ACP,isobutyryl-ACP + CoA  (cytosol)
   Genes: Q9W_RS10670
   MetaNetX MNXR53359

5. 14-methyl-pentadecanoyl-ACP[acyl-carrier-protein] transferase, EC 2.3.1.180
   14-methyl-pentadecanoyl-ACP + CoA <=> acyl carrier protein + fa6coa,Iso-C16:0 CoA Isohexadecanoyl-CoA  (cytosol)
   Genes: Q9W_RS10670
   MetaNetX MNXR53365

6. 15-methyl-hexa-decanoyl-ACP[acyl-carrier-protein] transferase, EC 2.3.1.180
   15-methyl-hexa-decanoyl-ACP + CoA <=> acyl carrier protein + fa11coa, Iso-C17:0 CoA Isoheptadecanoyl-CoA  (cytosol)
   Genes: Q9W_RS10670
   MetaNetX MNXR53363

7. 13-methyl-tetra-decanoyl-ACP[acyl-carrier-protein] transferase, EC 2.3.1.180
   13-methyl-tetra-decanoyl-ACP + CoA <=> acyl carrier protein + fa3coa,Iso-C15:0 CoA Isopentadecanoyl-CoA  (cytosol)
   Genes: Q9W_RS10670
   MetaNetX MNXR53362

8. 12-methyl-tridecanoyl-ACP[acyl-carrier-protein] transferase, EC 2.3.1.180
   12-methyl-tridecanoyl-ACP + CoA <=> acyl carrier protein + fa1coa,Iso-C14:0 CoA Isotetradecanoyl-CoA  (cytosol)
   Genes: Q9W_RS10670
   MetaNetX MNXR53364

9. 3-methylbutanoyl-CoA[acyl-carrier-protein] transferase, EC 2.3.1.180
   acyl carrier protein + Isovaleryl-CoA <=> 3-methylbutanoyl-ACP,isovaleryl-ACP + CoA  (cytosol)
   Genes: Q9W_RS10670
   MetaNetX MNXR53358

10. hexadecanoyl-ACP[acyl-carrier-protein] transferase, EC 2.3.1.180
   CoA + Palmitoyl-ACP (n-C16:0ACP) <=> acyl carrier protein + Palmitoyl-CoA (n-C16:0CoA)  (cytosol)
   Genes: Q9W_RS10670
   MetaNetX MNXR78083

11. stearyl-ACP[acyl-carrier-protein] transferase, EC 2.3.1.180
   CoA + Octadecanoyl-ACP (n-C18:0ACP) <=> acyl carrier protein + Stearoyl-CoA (n-C18:0CoA)  (cytosol)
   Genes: Q9W_RS10670
   MetaNetX MNXR53368

12. tetradecanoyl-ACP[acyl-carrier-protein] transferase, EC 2.3.1.180
   CoA + Myristoyl-ACP (n-C14:0ACP) <=> acyl carrier protein + Tetradecanoyl-CoA (n-C14:0CoA)  (cytosol)
   Genes: Q9W_RS10670
   MetaNetX MNXR53366

13. myristoyl-1-acylglycerol-3-phosphate O-acyltransferase, EC 2.3.1.51
   1-tetradecanoyl-sn-glycerol 3-phosphate + Tetradecanoyl-CoA (n-C14:0CoA) => CoA + 1,2-ditetradecanoyl-sn-glycerol 3-phosphate  (cytosol)
   Genes: Q9W_RS10045
   MetaNetX MNXR94333

14. CDP-diacylglycerol synthetase (n-C14:0), EC 2.7.7.41
   CTP + H+ + 1,2-ditetradecanoyl-sn-glycerol 3-phosphate => CDP-1,2-ditetradecanoylglycerol + Diphosphate  (cytosol)
   Genes: Q9W_RS09285
   MetaNetX MNXR82152

15. Phosphatidylglycerol synthase (n-C14:0), EC 2.7.8.5
   CDP-1,2-ditetradecanoylglycerol + Glycerol 3-phosphate => CMP + H+ + Phosphatidylglycerophosphate (ditetradecanoyl, n-C14:0)  (cytosol)
   Genes: Q9W_RS15855
   MetaNetX MNXR69693

16. stearoyl-1-acylglycerol-3-phosphate O-acyltransferase, EC 2.3.1.51
   1-octadecanoyl-sn-glycerol 3-phosphate + Stearoyl-CoA (n-C18:0CoA) => CoA + 1,2-dioctadecanoyl-sn-glycerol 3-phosphate  (cytosol)
   Genes: Q9W_RS10045
   MetaNetX MNXR94334

17. CDP-diacylglycerol synthetase (n-C18:0), EC 2.7.7.41
   CTP + H+ + 1,2-dioctadecanoyl-sn-glycerol 3-phosphate => CDP-1,2-dioctadecanoylglycerol + Diphosphate  (cytosol)
   Genes: Q9W_RS09285
   MetaNetX MNXR82154

18. Phosphatidylglycerol synthase (n-C18:0), EC 2.7.8.5
   CDP-1,2-dioctadecanoylglycerol + Glycerol 3-phosphate => CMP + H+ + Phosphatidylglycerophosphate (dioctadecanoyl, n-C18:0)  (cytosol)
   Genes: Q9W_RS15855
   MetaNetX MNXR69698

19. phosphatidylglycerol phosphate phosphatase (n-C18:0), EC 3.1.3.27
   H2O + Phosphatidylglycerophosphate (dioctadecanoyl, n-C18:0) => Phosphatidylglycerol (dioctadecanoyl, n-C18:0) + phosphate  (cytosol)
   MetaNetX MNXR69686

20. stearoyl-cardiolipin synthase, EC 2.7.8.-
   2 Phosphatidylglycerol (dioctadecanoyl, n-C18:0) <=> cardiolipin (tetraoctadecanoyl, n-C18:0) + Glycerol  (cytosol)
   Genes: Q9W_RS12830 or Q9W_RS05800
   MetaNetX MNXR80555

21. myristoyl-cardiolipin synthase, EC 2.7.8.-
   2 Phosphatidylglycerol (ditetradecanoyl, n-C14:0) <=> cardiolipin (tetratetradecanoyl, n-C14:0) + Glycerol  (cytosol)
   Genes: Q9W_RS05800 or Q9W_RS12830
   MetaNetX MNXR94338

22. palmitoyl-cardiolipin synthase, EC 2.7.8.-
   2 Phosphatidylglycerol (dihexadecanoyl, n-C16:0) <=> cardiolipin (tetrahexadecanoyl, n-C16:0) + Glycerol  (cytosol)
   Genes: Q9W_RS12830 or Q9W_RS05800
   MetaNetX MNXR80553

23. anteisopentadecanoyl-cardiolipin synthase, EC 2.7.8.-
   2 Phosphatidylglycerol (12-methyl-tetradecanoyl, anteiso-C15) <=> cardiolipin (12-methyl-tetradecanoyl, anteiso-C15) + Glycerol  (cytosol)
   Genes: Q9W_RS05800 or Q9W_RS12830
   MetaNetX MNXR80560

24. anteisoheptadecanoyl-cardiolipin synthase, EC 2.7.8.-
   2 Phosphatidylglycerol (14-methyl-hexadecanoyl, anteiso-C17) <=> cardiolipin (14-methyl-hexadecanoyl, anteiso-C17) + Glycerol  (cytosol)
   Genes: Q9W_RS05800 or Q9W_RS12830
   MetaNetX MNXR80557

25. isotetradecanoyl-cardiolipin synthase, EC 2.7.8.-
   2 Phosphatidylglycerol (12-methyltridecanoyl, iso-C14) <=> cardiolipin (12-methyl-tridecanoyl, iso-C14) + Glycerol  (cytosol)
   Genes: Q9W_RS12830 or Q9W_RS05800
   MetaNetX MNXR80558

26. isopentadecanoyl-cardiolipin synthase, EC 2.7.8.-
   2 Phosphatidylglycerol (13-methyltetradecanoyl, iso-C15) <=> cardiolipin (13-methyl-tetradecanoyl, iso-C15) + Glycerol  (cytosol)
   Genes: Q9W_RS12830 or Q9W_RS05800
   MetaNetX MNXR80559

27. isohexadecanoyl-cardiolipin synthase, EC 2.7.8.-
   2 Phosphatidylglycerol (14-methylpentadecanoyl, iso-C16) <=> cardiolipin (14-methyl-pentadecanoyl, iso-C16) + Glycerol  (cytosol)
   Genes: Q9W_RS12830 or Q9W_RS05800
   MetaNetX MNXR80561

28. isoheptadecanoyl-cardiolipin synthase, EC 2.7.8.-
   2 Phosphatidylglycerol (15-methyl-hexadecanoyl, iso-C17) <=> cardiolipin (15-methyl-hexadecanoyl, iso-C17) + Glycerol  (cytosol)
   Genes: Q9W_RS05800 or Q9W_RS12830
   MetaNetX MNXR80556

29. Glycerol dehydrogenase, EC 1.1.1.6
   Glycerol + NAD+ => glycerone + H+ + NADH  (cytosol)
   Genes: Q9W_RS15830 or Q9W_RS11610 or Q9W_RS04920
   MetaNetX MNXR69172

30. Glycerol Kinase, EC 2.7.1.30
   ATP + Glycerol => ADP + Glycerol 3-phosphate + H+  (cytosol)
   Genes: Q9W_RS07050
   Rhea 21647; KEGG R00847; MetaNetX MNXR100348

31. glycerol-3-phosphate acyltransferase (C12:0), EC 2.3.1.15
   Dodecanoyl-ACP (n-C12:0ACP) + Glycerol 3-phosphate => 1-acyl-sn-glycerol 3-phosphate(2-) + acyl carrier protein  (cytosol)
   Genes: Q9W_RS15675 and unknown gene
   MetaNetX MNXR55513

32. 1-tetradecanoyl-sn-glycerol 3-phosphate O-acyltransferase (n-C12:0), EC 2.3.1.51
   1-acyl-sn-glycerol 3-phosphate(2-) + Dodecanoyl-ACP (n-C12:0ACP) => acyl carrier protein + 1,2-didodecanoyl-sn-glycerol 3-phosphate  (cytosol)
   Genes: Q9W_RS10045
   MetaNetX MNXR68311

33. CDP-diacylglycerol synthetase (n-C12:0), EC 2.7.7.41
   CTP + H+ + 1,2-didodecanoyl-sn-glycerol 3-phosphate => CDP-1,2-didodecanoylglycerol + Diphosphate  (cytosol)
   Genes: Q9W_RS09285
   MetaNetX MNXR68647

34. Phosphatidylglycerol synthase (n-C12:0), EC 2.7.8.5
   CDP-1,2-didodecanoylglycerol + Glycerol 3-phosphate => CMP + H+ + Phosphatidylglycerophosphate (didodecanoyl, n-C12:0)  (cytosol)
   Genes: Q9W_RS15855
   MetaNetX MNXR69692

35. Lysophospholipase L1 (2-acylglycerophosphotidate, n-C12:0), EC 3.1.1.5
   1-acyl-sn-glycerol 3-phosphate(2-) + H2O => laurate + Glycerol 3-phosphate + H+  (cytosol)
   Genes: Q9W_RS17170
   MetaNetX MNXR3269

36. glycerol-3-phosphate acyltransferase (C14:0), EC 2.3.1.15
   Glycerol 3-phosphate + Myristoyl-ACP (n-C14:0ACP) => 1-tetradecanoyl-sn-glycerol 3-phosphate + acyl carrier protein  (cytosol)
   Genes: unknown gene and Q9W_RS15675
   MetaNetX MNXR69065

37. 1-tetradecanoyl-sn-glycerol 3-phosphate O-acyltransferase (n-C14:0), EC 2.3.1.51
   1-tetradecanoyl-sn-glycerol 3-phosphate + Myristoyl-ACP (n-C14:0ACP) => acyl carrier protein + 1,2-ditetradecanoyl-sn-glycerol 3-phosphate  (cytosol)
   Genes: Q9W_RS10045
   MetaNetX MNXR81582

38. Lysophospholipase L1 (2-acylglycerophosphotidate, n-C14:0), EC 3.1.1.5
   1-tetradecanoyl-sn-glycerol 3-phosphate + H2O => Glycerol 3-phosphate + H+ + tetradecanoate (n-C14:0)  (cytosol)
   Genes: Q9W_RS17170
   MetaNetX MNXR3270

39. glycerol-3-phosphate acyltransferase (C14:1), EC 2.3.1.15
   Glycerol 3-phosphate + cis-tetradec-7-enoyl-[acyl-carrier protein] (n-C14:1) => 1-tetradec-7-enoyl-sn-glycerol 3-phosphate + acyl carrier protein  (cytosol)
   Genes: Q9W_RS15675 and unknown gene
   MetaNetX MNXR69066

40. 1-tetradec-7-enoyl-sn-glycerol 3-phosphate O-acyltransferase (n-C14:1), EC 2.3.1.51
   1-tetradec-7-enoyl-sn-glycerol 3-phosphate + cis-tetradec-7-enoyl-[acyl-carrier protein] (n-C14:1) => acyl carrier protein + 1,2-ditetradec-7-enoyl-sn-glycerol 3-phosphate  (cytosol)
   Genes: Q9W_RS10045
   MetaNetX MNXR68313

41. CDP-diacylglycerol synthetase (n-C14:1), EC 2.7.7.41
   CTP + H+ + 1,2-ditetradec-7-enoyl-sn-glycerol 3-phosphate => CDP-1,2-ditetradec-7-enoylglycerol + Diphosphate  (cytosol)
   Genes: Q9W_RS09285
   MetaNetX MNXR68649

42. Phosphatidylglycerol synthase (n-C14:1), EC 2.7.8.5
   CDP-1,2-ditetradec-7-enoylglycerol + Glycerol 3-phosphate => CMP + H+ + Phosphatidylglycerophosphate (ditetradec-7-enoyl, n-C14:1)  (cytosol)
   Genes: Q9W_RS15855
   MetaNetX MNXR69694

43. Lysophospholipase L1 (2-acylglycerophosphotidate, n-C14:1), EC 3.1.1.5
   1-tetradec-7-enoyl-sn-glycerol 3-phosphate + H2O => Glycerol 3-phosphate + H+ + tetradecenoate (n-C14:1)  (cytosol)
   Genes: Q9W_RS17170
   MetaNetX MNXR69333

44. glycerol-3-phosphate acyltransferase (C16:0), EC 2.3.1.15
   Glycerol 3-phosphate + Palmitoyl-ACP (n-C16:0ACP) => 1-hexadecanoyl-sn-glycerol 3-phosphate + acyl carrier protein  (cytosol)
   Genes: unknown gene and Q9W_RS15675
   MetaNetX MNXR69067

45. palmitoyl-1-acylglycerol-3-phosphate O-acyltransferase, EC 2.3.1.51
   1-hexadecanoyl-sn-glycerol 3-phosphate + Palmitoyl-CoA (n-C16:0CoA) => CoA + 1,2-dihexadecanoyl-sn-glycerol 3-phosphate  (cytosol)
   Genes: Q9W_RS10045
   MetaNetX MNXR94332

46. CDP-diacylglycerol synthetase (n-C16:0), EC 2.7.7.41
   CTP + H+ + 1,2-dihexadecanoyl-sn-glycerol 3-phosphate => CDP-1,2-dihexadecanoylglycerol + Diphosphate  (cytosol)
   Genes: Q9W_RS09285
   MetaNetX MNXR82153

47. Phosphatidylglycerol synthase (n-C16:0), EC 2.7.8.5
   CDP-1,2-dihexadecanoylglycerol + Glycerol 3-phosphate => CMP + H+ + Phosphatidylglycerophosphate (dihexadecanoyl, n-C16:0)  (cytosol)
   Genes: Q9W_RS15855
   MetaNetX MNXR69695

48. 1-hexadecanoyl-sn-glycerol 3-phosphate O-acyltransferase (n-C16:0), EC 2.3.1.51
   1-hexadecanoyl-sn-glycerol 3-phosphate + Palmitoyl-ACP (n-C16:0ACP) => acyl carrier protein + 1,2-dihexadecanoyl-sn-glycerol 3-phosphate  (cytosol)
   Genes: Q9W_RS10045
   MetaNetX MNXR81583

49. Lysophospholipase L1 (2-acylglycerophosphotidate, n-C16:0), EC 3.1.1.5
   1-hexadecanoyl-sn-glycerol 3-phosphate + H2O => Glycerol 3-phosphate + H+ + Hexadecanoate (n-C16:0)  (cytosol)
   Genes: Q9W_RS17170
   MetaNetX MNXR69334

50. glycerol-3-phosphate acyltransferase (C16:1), EC 2.3.1.15
   Glycerol 3-phosphate + cis-hexadec-9-enoyl-[acyl-carrier protein] (n-C16:1) => 1-hexadec-9-enoyl-sn-glycerol 3-phosphate + acyl carrier protein  (cytosol)
   Genes: unknown gene and Q9W_RS15675
   MetaNetX MNXR82925

51. 1-hexadec-7-enoyl-sn-glycerol 3-phosphate O-acyltransferase (n-C16:1), EC 2.3.1.51
   1-hexadec-9-enoyl-sn-glycerol 3-phosphate + cis-hexadec-9-enoyl-[acyl-carrier protein] (n-C16:1) => acyl carrier protein + 1,2-dihexadec-9-enoyl-sn-glycerol 3-phosphate  (cytosol)
   Genes: Q9W_RS10045
   MetaNetX MNXR81585

52. CDP-diacylglycerol synthetase (n-C16:1), EC 2.7.7.41
   CTP + H+ + 1,2-dihexadec-9-enoyl-sn-glycerol 3-phosphate => CDP-1,2-dihexadec-9-enoylglycerol + Diphosphate  (cytosol)
   Genes: Q9W_RS09285
   MetaNetX MNXR68652

53. Phosphatidylglycerol synthase (n-C16:1), EC 2.7.8.5
   CDP-1,2-dihexadec-9-enoylglycerol + Glycerol 3-phosphate => CMP + H+ + Phosphatidylglycerophosphate (dihexadec-9-enoyl, n-C16:1)  (cytosol)
   Genes: Q9W_RS15855
   MetaNetX MNXR69697

54. Lysophospholipase L1 (2-acylglycerophosphotidate, n-C16:1), EC 3.1.1.5
   1-hexadec-9-enoyl-sn-glycerol 3-phosphate + H2O => Glycerol 3-phosphate + H+ + Hexadecenoate (n-C16:1)  (cytosol)
   Genes: Q9W_RS17170
   MetaNetX MNXR80380

55. glycerol-3-phosphate acyltransferase (C18:0), EC 2.3.1.15
   Glycerol 3-phosphate + Octadecanoyl-ACP (n-C18:0ACP) => 1-octadecanoyl-sn-glycerol 3-phosphate + acyl carrier protein  (cytosol)
   Genes: Q9W_RS15675 and unknown gene
   MetaNetX MNXR82926

56. 1-octadecanoyl-sn-glycerol 3-phosphate O-acyltransferase (n-C18:0), EC 2.3.1.51
   1-octadecanoyl-sn-glycerol 3-phosphate + Octadecanoyl-ACP (n-C18:0ACP) => acyl carrier protein + 1,2-dioctadecanoyl-sn-glycerol 3-phosphate  (cytosol)
   Genes: Q9W_RS10045
   MetaNetX MNXR81586

57. Phosphatidate phosphatase (n-C18:0), EC 3.1.3.4
   H2O + 1,2-dioctadecanoyl-sn-glycerol 3-phosphate => 1,2-Diacyl-sn-glycerol (dioctadecanoyl, n-C18:0) + phosphate  (cytosol)
   MetaNetX MNXR94236

58. diacylglycerol kinase (n-C18:0), EC 2.7.1.107
   1,2-Diacyl-sn-glycerol (dioctadecanoyl, n-C18:0) + ATP => ADP + H+ + 1,2-dioctadecanoyl-sn-glycerol 3-phosphate  (cytosol)
   Genes: Q9W_RS08905
   MetaNetX MNXR94183

59. Lysophospholipase L1 (2-acylglycerophosphotidate, n-C18:0), EC 3.1.1.5
   1-octadecanoyl-sn-glycerol 3-phosphate + H2O => Glycerol 3-phosphate + H+ + octadecanoate (n-C18:0)  (cytosol)
   Genes: Q9W_RS17170
   MetaNetX MNXR69336

60. glycerol-3-phosphate acyltransferase (C18:1), EC 2.3.1.15
   Glycerol 3-phosphate + cis-octadec-11-enoyl-[acyl-carrier protein] (n-C18:1) => 1-octadec-11-enoyl-sn-glycerol 3-phosphate + acyl carrier protein  (cytosol)
   Genes: Q9W_RS15675 and unknown gene
   MetaNetX MNXR82928

61. 1-octadec-7-enoyl-sn-glycerol 3-phosphate O-acyltransferase (n-C18:1), EC 2.3.1.51
   1-octadec-11-enoyl-sn-glycerol 3-phosphate + cis-octadec-11-enoyl-[acyl-carrier protein] (n-C18:1) => acyl carrier protein + 1,2-dioctadec-11-enoyl-sn-glycerol 3-phosphate  (cytosol)
   Genes: Q9W_RS10045
   MetaNetX MNXR81588

62. CDP-diacylglycerol synthetase (n-C18:1), EC 2.7.7.41
   CTP + H+ + 1,2-dioctadec-11-enoyl-sn-glycerol 3-phosphate => CDP-1,2-dioctadec-11-enoylglycerol + Diphosphate  (cytosol)
   Genes: Q9W_RS09285
   MetaNetX MNXR68654

63. Phosphatidylglycerol synthase (n-C18:1), EC 2.7.8.5
   CDP-1,2-dioctadec-11-enoylglycerol + Glycerol 3-phosphate => CMP + H+ + Phosphatidylglycerophosphate (dioctadec-11-enoyl, n-C18:1)  (cytosol)
   Genes: Q9W_RS15855
   MetaNetX MNXR69699

64. Lysophospholipase L1 (2-acylglycerophosphotidate, n-C18:1), EC 3.1.1.5
   1-octadec-11-enoyl-sn-glycerol 3-phosphate + H2O => Glycerol 3-phosphate + H+ + octadecenoate (n-C18:1)  (cytosol)
   Genes: Q9W_RS17170
   MetaNetX MNXR69337

65. anteisopentadecanoyl-glycerol-3-phosphate O-acyltransferase, EC 2.3.1.15
   fa4coa,Anteiso-C15:0 CoA Anteisopentadecanoyl-CoA + Glycerol 3-phosphate + H+ => 1-anteisopentadecanoyl-sn-glycerol 3-phosphate (12-methyl-tetradecanoyl, anteiso-C15) + CoA  (cytosol)
   Genes: Q9W_RS15675 and unknown gene
   MetaNetX MNXR28666

66. anteisopentadecanoyl-1-acylglycerol-3-phosphate O-acyltransferase, EC 2.3.1.51
   1-anteisopentadecanoyl-sn-glycerol 3-phosphate (12-methyl-tetradecanoyl, anteiso-C15) + fa4coa,Anteiso-C15:0 CoA Anteisopentadecanoyl-CoA => CoA + H+ + 1,2-dianteisopentadecanoyl-sn-glycerol 3-phosphate (12-methyl-tetradecanoyl, anteiso-C15)  (cytosol)
   Genes: Q9W_RS10045
   MetaNetX MNXR28675

67. anteisopentadecanoyl-phosphatidate cytidylyltransferase, EC 2.7.7.41
   CTP + H+ + 1,2-dianteisopentadecanoyl-sn-glycerol 3-phosphate (12-methyl-tetradecanoyl, anteiso-C15) => CDP-1,2-dianteisopentadecanoylglycerol (12-methyl-tetradecanoyl, anteiso-C15) + Diphosphate  (cytosol)
   Genes: Q9W_RS09285
   MetaNetX MNXR80505

68. anteisopentadecanoyl-CDPdiacylglycerolsn-glycerol-3-phosphate 3-phosphatidyltransferase, EC 2.7.8.5
   CDP-1,2-dianteisopentadecanoylglycerol (12-methyl-tetradecanoyl, anteiso-C15) + Glycerol 3-phosphate => CMP + H+ + Phosphatidylglycerophosphate (12-methyl-tetradecanoyl, anteiso-C15)  (cytosol)
   Genes: Q9W_RS15855
   MetaNetX MNXR28720

69. anteisoheptadecanoyl-glycerol-3-phosphate O-acyltransferase, EC 2.3.1.15
   fa12coa,Anteiso-C17:0 CoA Anteisoheptadecanoyl-CoA + Glycerol 3-phosphate => 1-anteisoheptadecanoyl-sn-glycerol 3-phosphate (14-methyl-hexadecanoyl, anteiso-C17) + CoA  (cytosol)
   Genes: unknown gene and Q9W_RS15675
   MetaNetX MNXR28663

70. anteisoheptadecanoyl-1-acylglycerol-3-phosphate O-acyltransferase, EC 2.3.1.51
   1-anteisoheptadecanoyl-sn-glycerol 3-phosphate (14-methyl-hexadecanoyl, anteiso-C17) + fa12coa,Anteiso-C17:0 CoA Anteisoheptadecanoyl-CoA => CoA + 1,2-dianteisoheptadecanoyl-sn-glycerol 3-phosphate (14-methyl-hexadecanoyl, anteiso-C17)  (cytosol)
   Genes: Q9W_RS10045
   MetaNetX MNXR28671

71. anteisoheptadecanoyl-phosphatidate cytidylyltransferase, EC 2.7.7.41
   CTP + H+ + 1,2-dianteisoheptadecanoyl-sn-glycerol 3-phosphate (14-methyl-hexadecanoyl, anteiso-C17) => CDP-1,2-dianteisoheptadecanoylglycerol (14-methyl-hexadecanoyl, anteiso-C17) + Diphosphate  (cytosol)
   Genes: Q9W_RS09285
   MetaNetX MNXR80502

72. anteisoheptadecanoyl-CDPdiacylglycerolsn-glycerol-3-phosphate 3-phosphatidyltransferase, EC 2.7.8.5
   CDP-1,2-dianteisoheptadecanoylglycerol (14-methyl-hexadecanoyl, anteiso-C17) + Glycerol 3-phosphate => CMP + H+ + Phosphatidylglycerophosphate (14-methyl-hexadecanoyl, anteiso-C17)  (cytosol)
   Genes: Q9W_RS15855
   MetaNetX MNXR28717

73. anteisoheptadecanoyl-Phosphatidylglycerophosphate phosphohydrolase, EC 3.1.3.27
   H2O + Phosphatidylglycerophosphate (14-methyl-hexadecanoyl, anteiso-C17) => Phosphatidylglycerol (14-methyl-hexadecanoyl, anteiso-C17) + phosphate  (cytosol)
   MetaNetX MNXR28723

74. anteisoheptadecanoyl-CDPdiacylglycerol-serine O-phosphatidyltransferase, EC 2.7.8.8
   CDP-1,2-dianteisoheptadecanoylglycerol (14-methyl-hexadecanoyl, anteiso-C17) + L-serine => CMP + H+ + Phosphatidylserine (14-methyl-hexadecanoyl, anteiso-C17)  (cytosol)
   MetaNetX MNXR28684

75. anteisoheptadecanoyl-phosphatidylserine decarboxylase, EC 4.1.1.65
   H+ + Phosphatidylserine (14-methyl-hexadecanoyl, anteiso-C17) => CO2 + Phosphatidylethanolamine (14-methyl-hexadecanoyl, anteiso-C17)  (cytosol)
   MetaNetX MNXR28690

76. anteisoheptadecanoyl-phosphatidic acid phosphatase, EC 3.1.3.4
   H2O + 1,2-dianteisoheptadecanoyl-sn-glycerol 3-phosphate (14-methyl-hexadecanoyl, anteiso-C17) => 1,2-Dianteisoheptadecanoyl-sn-glycerol + phosphate  (cytosol)
   MetaNetX MNXR28696

77. anteisoheptadecanoyl-UDP-glucosyltransferase (monoglucosyl)
   1,2-Dianteisoheptadecanoyl-sn-glycerol + UDPglucose <=> H+ + Monoglucosyl-1,2 dianteisoheptadecanoylglycerol + UDP  (cytosol)
   MetaNetX MNXR80529

78. anteisoheptadecanoyl-UDP-glucosyltransferase (diglucosyl)
   Monoglucosyl-1,2 dianteisoheptadecanoylglycerol + UDPglucose <=> Diglucosyl-1,2 dianteisoheptadecanoylglycerol + H+ + UDP  (cytosol)
   MetaNetX MNXR80520

79. anteisoheptadecanoyl-Diacylglycerol kinase, EC 2.7.1.107
   1,2-Dianteisoheptadecanoyl-sn-glycerol + ATP => ADP + H+ + 1,2-dianteisoheptadecanoyl-sn-glycerol 3-phosphate (14-methyl-hexadecanoyl, anteiso-C17)  (cytosol)
   Genes: Q9W_RS08905
   MetaNetX MNXR28711